De Novo Triacylglycerol Biosynthesis TG(10:0/16:0/i-22:0) (SMP0104944, PW105985)

Organism: Rattus norvegicus
Category: Metabolic

Summary:
A triglyceride (TG, triacylglycerol, TAG, or triacylglyceride) is an ester derived from glycerol and three fatty acids. Triglycerides are the main constituents of body fat in humans and other animals, as well as vegetable fat. They are also present in the blood to enable the bidirectional transference of adipose fat and blood glucose from the liver, and are a major component of human skin oils (Wikipedia). De novo biosynthesis of triglycerides is also known as the phosphatidic acid pathway, and it is mainly associated with the liver and adipose tissue. All membrane-localized enzymes are coloured dark green in the image. First, dihydroxyacetone phosphate (or glycerone phosphate) from glycolysis is used by the cytosolic enzyme glycerol-3-phosphate dehydrogenase [NAD(+)] to synthesize sn-glycerol 3-phosphate. Second, the mitochondrial outer membrane enzyme glycerol-3-phosphate acyltransferase esterifies an acyl-group to the sn-1 position of sn-glycerol 3-phosphate to form 1-acyl-sn-glycerol 3-phosphate (lysophosphatidic acid or LPA). The next three steps are localized to the endoplasmic reticulum membrane. The enzyme 1-acyl-sn-glycerol-3-phosphate acyltransferase converts LPA into phosphatidic acid (1,2-diacyl-sn-glycerol 3-phosphate) by esterifying an acyl-group to the sn-2 position of the glycerol backbone. Next, magnesium-dependent phosphatidate phosphatase catalyzes the conversion of phosphatidic acid into diacylglycerol. Last, the enzyme diacylglycerol O-acyltransferase synthesizes triacylglycerol from diacylglycerol and a fatty acyl-CoA.

Reactions and transport:
1. NADH + Dihydroxyacetone phosphate + Hydrogen Ion => NAD + Glycerol 3-phosphate; enzyme: Glycerol-3-phosphate dehydrogenase [NAD(+)], cytoplasmic (Gpd1l)
2. Decanoyl-CoA + Glycerol 3-phosphate => Coenzyme A + LPA(10:0/0:0); enzyme: Glycerol-3-phosphate acyltransferase 2, mitochondrial (Gpat2)
3. Transport: LPA(10:0/0:0) [Mitochondrial Outer Membrane] => LPA(10:0/0:0) [Endoplasmic Reticulum Membrane]
4. Palmityl-CoA + LPA(10:0/0:0) => Coenzyme A + PA(10:0/16:0); enzyme: 1-acylglycerol-3-phosphate O-acyltransferase 1
5. Water + PA(10:0/16:0) => DG(10:0/16:0/0:0) + Phosphate; enzyme: Lipin 2
6. DG(10:0/16:0/0:0) + Isodocosanoyl-CoA => Coenzyme A + TG(10:0/16:0/i-22:0); enzyme: Diacylglycerol O-acyltransferase (Dgat1)

Linked pathways:
Glycolysis via Dihydroxyacetone phosphate

Proteins:
Glycerol-3-phosphate dehydrogenase [NAD(+)] (Gpd1l, D3ZAP9); Glycerol-3-phosphate acyltransferase 2, mitochondrial (Gpat2, D3ZI76); 1-acylglycerol-3-phosphate O-acyltransferase 1; Lipin 2; Diacylglycerol O-acyltransferase 1 (Dgat1, Q9ERM3)

Metabolites:
Coenzyme A; DG(10:0/16:0/0:0); Decanoyl-CoA; Dihydroxyacetone phosphate; Glycerol 3-phosphate; Hydrogen Ion; Isodocosanoyl-CoA; LPA(10:0/0:0); NAD; NADH; PA(10:0/16:0); Palmityl-CoA; Phosphate; TG(10:0/16:0/i-22:0); Water